Buchnera aphidicola str. APS (Acyrthosiphon pisum) (ModelSEED/ProjectNotebooks): Purine metabolism
Organism: Buchnera aphidicola str. APS (Acyrthosiphon pisum)
29 reactions and 16 genes.
The model file names no subsystems; reactions are grouped by the subsystem or pathway that their identifiers have in BiGG, VMH, KEGG or MetaCyc, so a group may be only a fragment of its pathway.

- trdrd + GDP -> H2O + trdox + dGDP in the cytosol. Ribonucleotide reductase: GDP (EC 1.17.4.1), encoded by peg_177 and peg_178.
- dGMP + ATP <-> ADP + dGDP in the cytosol. ATP:(d)GMP phosphotransferase (EC 2.7.4.12, 2.7.4.8), encoded by peg_414.
- GTP + trdrd -> H2O + trdox + dGTP in the cytosol. Ribonucleotide reductase: GTP (EC 1.17.4.2), encoded by GAP.
- trdrd + ADP -> H2O + trdox + dADP in the cytosol. Ribonucleotide reductase: ADP (EC 1.17.4.1), encoded by peg_177 and peg_178.
- ATP + dAMP <-> ADP + dADP in the cytosol. ATP:AMP phosphotransferase (EC 2.7.4.11, 2.7.4.3), encoded by peg_463.
- H+ + Xanthosine + Phosphate <-> XAN + Ribose 1-phosphate in the cytosol. Xanthosine:orthophosphate ribosyltransferase (EC 2.4.2.-, 2.4.2.1), encoded by peg_515.
- XAN + PRPP -> PPi + XMP in the cytosol. XMP:pyrophosphate phosphoribosyltransferase (EC 2.4.2.22, 2.4.2.8), encoded by peg_243 or peg_194.
- Guanosine + H+ + Phosphate <-> Guanine + Ribose 1-phosphate in the cytosol. guanosine:orthophosphate ribosyltransferase (EC 2.4.2.1, 2.4.2.15), encoded by peg_515.
- Guanine + PRPP -> GMP + PPi in the cytosol. GMP:pyrophosphate phosphoribosyltransferase (EC 2.4.2.22, 2.4.2.7, 2.4.2.8), encoded by peg_243 or peg_194.
- NADPH + GMP + 2 H+ -> IMP + NADP + NH3 in the cytosol. NADH:guanosine-5'-phosphate oxidoreductase(deaminating) (EC 1.6.6.8, 1.7.1.7), encoded by peg_203.
- H2O + IMP <-> FAICAR in the cytosol. IMP 1,2-hydrolase (decyclizing) (EC 2.1.2.3, 3.5.4.10), encoded by peg_40.
- 10-Formyltetrahydrofolate + AICAR <-> Tetrahydrofolate + FAICAR in the cytosol. 10-Formyltetrahydrofolate:5'-phosphoribosyl-5-amino-4- (EC 2.1.2.3), encoded by peg_40.
- IMP + L-Aspartate + GTP -> 2 H+ + Adenylosuccinate + GDP + Phosphate in the cytosol. IMP:L-aspartate ligase (GDP-forming) (EC 6.3.4.4), encoded by peg_538.
- Adenylosuccinate <-> AMP + Fumarate in the cytosol. N6-(1,2-Dicarboxyethyl)AMP AMP-lyase (EC 4.3.2.2), encoded by peg_255.
- SAICAR <-> AICAR + Fumarate in the cytosol. 1-(5'-Phosphoribosyl)-5-amino-4-(N-succinocarboxamide)-imidazole (EC 4.3.2.2), encoded by peg_255.
- GMP + ATP <-> ADP + GDP in the cytosol. ATP:(d)GMP phosphotransferase (EC 2.7.4.8), encoded by peg_414.
- Deoxyguanosine + H+ + Phosphate <-> Guanine + deoxyribose-1-phosphate in the cytosol. Deoxyguanosine:orthophosphate ribosyltransferase (EC 2.4.2.1, 2.4.2.4), encoded by peg_515.
- H+ + Deoxyinosine + Phosphate <-> deoxyribose-1-phosphate + HYXN in the cytosol. Deoxyinosine:orthophosphate ribosyltransferase (EC 2.4.2.1, 2.4.2.4), encoded by peg_515.
- PRPP + HYXN -> IMP + PPi in the cytosol. IMP:pyrophosphate phosphoribosyltransferase (EC 2.4.2.8), encoded by peg_194.
- H+ + Phosphate + Inosine <-> Ribose 1-phosphate + HYXN in the cytosol. inosine:orthophosphate ribosyltransferase (EC 2.4.2.1, 2.4.2.15), encoded by peg_515.
- Adenosine + H+ + Phosphate <-> Adenine + Ribose 1-phosphate in the cytosol. Adenosine:orthophosphate ribosyltransferase (EC 2.4.2.1), encoded by peg_515.
- H+ + Deoxyadenosine + Phosphate <-> Adenine + deoxyribose-1-phosphate in the cytosol. Deoxyadenosine:orthophosphate ribosyltransferase (EC 2.4.2.1), encoded by peg_515.
- H+ + ATP + Sulfate <-> APS + PPi in the cytosol. ATP:sulfate adenylyltransferase (EC 2.7.7.4), encoded by peg_404 and peg_403.
- APS + ATP <-> ADP + 3-phosphoadenylylsulfate in the cytosol. ATP:adenylylsulfate 3'-phosphotransferase (EC 2.7.1.25), encoded by peg_402.
- H2O + ATP -> H+ + ADP + Phosphate in the cytosol. ATP phosphohydrolase (protein-secreting) (EC 3.6.1.15, 3.6.1.3, 3.6.1.5), spontaneous (no gene).
- H2O + AppppA -> 2 ADP in the cytosol. P1,P4-Bis(5'-nucleosyl)-tetraphosphate nucleotidebisphosphohydrolase (EC 3.6.1.41), encoded by peg_142.
- AMP + ATP <-> 2 ADP in the cytosol. ATP:AMP phosphotransferase (EC 2.7.4.3), encoded by peg_463.
- H+ + 5-Hydroxy-2-oxo-4-ureido-2,5-dihydro-1H-imidazole-5-carboxylate -> CO2 + (R)-Allantoin in the cytosol. rxn04457, spontaneous (no gene).
- H+ + 5-Hydroxy-2-oxo-4-ureido-2,5-dihydro-1H-imidazole-5-carboxylate -> CO2 + (S)(+)-Allantoin_C4H6N4O3 in the cytosol. rxn04456 (EC 4.1.1.-), spontaneous (no gene).

Genes: peg_40, peg_194, peg_538, peg_203, peg_243, peg_177, peg_178, GAP, peg_255, peg_515, peg_414, peg_463, peg_404, peg_403, peg_402, peg_142